Path2Models BMID000000140884: Cyanoamino acid metabolism
Organism: Synechococcus elongatus (strain PCC 7942)
12 reactions and 7 genes.
The model assigns no subsystems; reactions are grouped by the KEGG pathway of their KEGG reaction, so a group may be only a fragment of its pathway. Arrows are two-way because the pipeline did not curate directions.

1. 5,10-Methylenetetrahydrofolate:glycine hydroxymethyltransferase, EC 2.1.2.1
   (6R)-5,10-methylenetetrahydrofolate + H2O + glycine <-> L-serine + (6S)-5,6,7,8-tetrahydrofolate  (intracellular)
   Genes: Synpcc7942_0282 or Synpcc7942_2308

2. alpha-Aminopropiononitrile aminohydrolase, EC 3.5.5.1
   H(+) + 2 H2O + alpha-aminopropionitrile <-> NH4(+) + alanine  (intracellular)
   Genes: Synpcc7942_0839

3. L-Asparagine amidohydrolase, EC 3.5.1.1, 3.5.1.38, 3.5.5.4
   NH4(+) + L-aspartate(1-) <-> L-asparagine zwitterion + H2O  (intracellular)
   Genes: Synpcc7942_0166

4. L-aspartate:ammonia ligase (AMP-forming), EC 6.3.1.1, 6.3.5.4
   H(+) + diphosphate(3-) + AMP + L-asparagine zwitterion <-> NH4(+) + ATP + L-aspartate(1-)  (intracellular)
   Genes: Synpcc7942_0166

5. gamma-Amino-gamma-cyanobutanoate aminohydrolase, EC 3.5.5.1
   2 H2O + gamma-Amino-gamma-cyanobutanoate <-> NH4(+) + glutamate(1-)  (intracellular)
   Genes: Synpcc7942_0839

6. (5-Glutamyl)-peptide:amino-acid 5-glutamyltransferase, EC 2.3.2.2
   H2O + gamma-Glutamyl-beta-cyanoalanine <-> H(+) + 3-cyano-L-alaninate + L-glutamate  (intracellular)
   Genes: Synpcc7942_0185 or Synpcc7942_B2624

7. gamma-Glutamyl-beta-aminopropiononitrile amidohydrolase, EC 2.3.2.2
   H2O + gamma-glutamyl-beta-aminopropiononitrile <-> β-aminopropionitrile + L-glutamate  (intracellular)
   Genes: Synpcc7942_0185 or Synpcc7942_B2624

8. RXN-5341.c, EC 3.2.1.21
   H2O + linamarin <-> beta-D-glucose + 2-hydroxy-2-methylpropanenitrile  (intracellular)
   Genes: Synpcc7942_0354

9. RXN-9674.c, EC 3.2.1.21
   beta-D-glucose + (2R)-2-hydroxy-2-methylbutanenitrile <-> lotaustralin + H2O  (intracellular)
   Genes: Synpcc7942_0354

10. RXN-9588.c, EC 3.2.1.-, 3.2.1.21
   H2O + dhurrin <-> beta-D-glucose + (S)-4-hydroxymandelonitrile  (intracellular)
   Genes: Synpcc7942_0354

11. amygdalin beta-glucosidase, EC 3.2.1.117, 3.2.1.21
   H2O + (R)-amygdalin <-> (R)-prunasin + D-glucopyranose  (intracellular)
   Genes: Synpcc7942_0354

12. (R)-Prunasin beta-D-glucohydrolase, EC 3.2.1.118, 3.2.1.21
   H2O + (R)-prunasin <-> mandelonitrile + D-glucopyranose  (intracellular)
   Genes: Synpcc7942_0354